Histidine metabolism - Brucella sp. 09RB8471
KEGG pathway brj00340
Organism: Brucella sp. 09RB8471 (Prokaryotes > Bacteria > Alphaproteobacteria > Brucella)
The steps and any description are KEGG's general ones. This genome's genes are matched to them by orthology.
Class: Metabolism > Amino acid metabolism

Histidine biosynthesis, PRPP => histidine (module M00026, complete in this genome):
(1) 5-Phospho-alpha-D-ribose 1-diphosphate <=> 1-(5-Phospho-D-ribosyl)-ATP. 1-(5-Phospho-D-ribosyl)-ATP + Diphosphate <=> ATP + 5-Phospho-alpha-D-ribose 1-diphosphate (R01071, EC 2.4.2.17). Catalysed by ATP phosphoribosyltransferase: hisG (BKD03_05470); ATP phosphoribosyltransferase regulatory subunit: hisZ (BKD03_05475).
(2) 1-(5-Phospho-D-ribosyl)-ATP => Phosphoribosyl-AMP. 1-(5-Phospho-D-ribosyl)-ATP + H2O <=> Phosphoribosyl-AMP + Diphosphate (R04035, EC 3.6.1.31). Catalysed by phosphoribosyl-ATP pyrophosphohydrolase: BKD03_11355.
(3) Phosphoribosyl-AMP => 5-(5-Phospho-D-ribosylaminoformimino)-1-(5-phosphoribosyl)-imidazole-4-carboxamide. Phosphoribosyl-AMP + H2O <=> 5-(5-Phospho-D-ribosylaminoformimino)-1-(5-phosphoribosyl)-imidazole-4-carboxamide (R04037, EC 3.5.4.19). Catalysed by phosphoribosyl-AMP cyclohydrolase: BKD03_05995, BKD03_17175.
(4) 5-(5-Phospho-D-ribosylaminoformimino)-1-(5-phosphoribosyl)-imidazole-4-carboxamide <=> N-(5'-Phospho-D-1'-ribulosylformimino)-5-amino-1-(5''-phospho-D-ribosyl)-4-imidazolecarboxamide (R04640, EC 5.3.1.16). Catalysed by phosphoribosylformimino-5-aminoimidazole carboxamide ribotide isomerase: BKD03_11365.
(5) N-(5'-Phospho-D-1'-ribulosylformimino)-5-amino-1-(5''-phospho-D-ribosyl)-4-imidazolecarboxamide => D-erythro-1-(Imidazol-4-yl)glycerol 3-phosphate. N-(5'-Phospho-D-1'-ribulosylformimino)-5-amino-1-(5''-phospho-D-ribosyl)-4-imidazolecarboxamide + L-Glutamine <=> D-erythro-1-(Imidazol-4-yl)glycerol 3-phosphate + 1-(5'-Phosphoribosyl)-5-amino-4-imidazolecarboxamide + L-Glutamate (R04558, EC 4.3.2.10). Catalysed by imidazole glycerol-phosphate synthase subunit HisF: BKD03_11360; imidazole glycerol-phosphate synthase subunit HisH: BKD03_11370.
(6) D-erythro-1-(Imidazol-4-yl)glycerol 3-phosphate => 3-(Imidazol-4-yl)-2-oxopropyl phosphate. D-erythro-1-(Imidazol-4-yl)glycerol 3-phosphate <=> 3-(Imidazol-4-yl)-2-oxopropyl phosphate + H2O (R03457, EC 4.2.1.19). Catalysed by imidazoleglycerol-phosphate dehydratase: BKD03_11380.
(7) 3-(Imidazol-4-yl)-2-oxopropyl phosphate <=> L-Histidinol phosphate. L-Histidinol phosphate + 2-Oxoglutarate <=> 3-(Imidazol-4-yl)-2-oxopropyl phosphate + L-Glutamate (R03243, EC 2.6.1.9). Catalysed by histidinol-phosphate aminotransferase: BKD03_07680, BKD03_11835.
(8) L-Histidinol phosphate => L-Histidinol. L-Histidinol phosphate + H2O <=> L-Histidinol + Orthophosphate (R03013, EC 3.1.3.15). Catalysed by histidinol-phosphatase: BKD03_01005.
(9) L-Histidinol => L-Histidinal. L-Histidinol + NAD+ <=> L-Histidinal + NADH + H+ (R03012, EC 1.1.1.23). Catalysed by histidinol dehydrogenase: BKD03_09585.
(10) L-Histidinal => L-Histidine. L-Histidinal + H2O + NAD+ <=> L-Histidine + NADH + H+ (R01163, EC 1.1.1.23). Catalysed by histidinol dehydrogenase: BKD03_09585.

Histidine degradation, histidine => N-formiminoglutamate => glutamate (module M00045, complete in this genome):
(1) L-Histidine => Urocanate. L-Histidine <=> Urocanate + Ammonia (R01168, EC 4.3.1.3). Catalysed by histidine ammonia-lyase: BKD03_01905.
(2) Urocanate => 4-Imidazolone-5-propanoate. 4-Imidazolone-5-propanoate <=> Urocanate + H2O (R02914, EC 4.2.1.49). Catalysed by urocanate hydratase: BKD03_01895.
(3) 4-Imidazolone-5-propanoate => N-Formimino-L-glutamate. 4-Imidazolone-5-propanoate + H2O <=> N-Formimino-L-glutamate (R02288, EC 3.5.2.7). Catalysed by imidazolonepropionase: BKD03_01910.
(4) N-Formimino-L-glutamate => N-Formyl-L-glutamate. N-Formimino-L-glutamate + H2O <=> N-Formyl-L-glutamate + Ammonia (R02286, EC 3.5.3.13). Catalysed by formimidoylglutamate deiminase: BKD03_01915.
(5) N-Formyl-L-glutamate => L-Glutamate. N-Formyl-L-glutamate + H2O <=> Formate + L-Glutamate (R00525, EC 3.5.1.68). Catalysed by N-formylglutamate deformylase: BKD03_01900.

Further reactions:
L-Glutamate + L-Cysteine => gamma-L-Glutamyl-L-cysteine. ATP + L-Glutamate + L-Cysteine <=> ADP + Orthophosphate + gamma-L-Glutamyl-L-cysteine (R00894, EC 6.3.2.2). Catalysed by glutamate---cysteine ligase: BKD03_04560.
Imidazole-4-acetaldehyde => Imidazole-4-acetate. Imidazole-4-acetaldehyde + NAD+ + H2O <=> Imidazole-4-acetate + NADH + H+ (R04065, EC 1.2.1.3). Catalysed by aldehyde dehydrogenase (NAD+): BKD03_03360, BKD03_05645.

Modules complete in this genome:
Histidine biosynthesis, PRPP => histidine (M00026)
Histidine degradation, histidine => N-formiminoglutamate => glutamate (M00045)
